Microbial metabolism in diverse environments - Parageobacillus thermoglucosidasius DSM 2542 (part 1 of 2)
KEGG pathway ptl01120
Organism: Parageobacillus thermoglucosidasius DSM 2542 (Prokaryotes > Bacteria > Bacilli > Parageobacillus)
Projected from a reference pathway through KEGG orthologs, so not all of it need apply to this organism.
Class: Pathway map

Catechol meta-cleavage, catechol => acetyl-CoA / 4-methylcatechol => propanoyl-CoA (module M00569, complete in this genome):
1) Catechol <=> 2-Hydroxymuconate semialdehyde. Catechol + Oxygen <=> 2-Hydroxymuconate semialdehyde (R00816, EC 1.13.11.2). Catalysed by catechol 2,3-dioxygenase: AOT13_14460; catechol 2,3-dioxygenase: AOT13_06490.
2) 2-Hydroxymuconate semialdehyde <=> 2-Hydroxymuconate. 2-Hydroxymuconate semialdehyde + NAD+ + H2O <=> 2-Hydroxymuconate + NADH + H+ (R02762, EC 1.2.1.85). Catalysed by aminomuconate-semialdehyde/2-hydroxymuconate-6-semialdehyde dehydrogenase: AOT13_14425.
3) 2-Hydroxymuconate <=> gamma-Oxalocrotonate (R03966, EC 5.3.2.6). Catalysed by 4-oxalocrotonate tautomerase: AOT13_03525, AOT13_14430.
4) gamma-Oxalocrotonate <=> 2-Hydroxy-2,4-pentadienoate. gamma-Oxalocrotonate <=> 2-Hydroxy-2,4-pentadienoate + CO2 (R02602, EC 4.1.1.77). Catalysed by 2-oxo-3-hexenedioate decarboxylase: AOT13_14435.
Alternative to steps 2-4: 2-Hydroxymuconate semialdehyde <=> 2-Hydroxy-2,4-pentadienoate. 2-Hydroxy-2,4-pentadienoate + Formate <=> 2-Hydroxymuconate semialdehyde + H2O (R02604, EC 3.7.1.9). Catalysed by 2-hydroxymuconate-semialdehyde hydrolase: AOT13_14455.
5) 2-Hydroxy-2,4-pentadienoate <=> 4-Hydroxy-2-oxopentanoate. 2-Hydroxy-2,4-pentadienoate + H2O <=> 4-Hydroxy-2-oxopentanoate (R02601, EC 4.2.1.80). Catalysed by 2-keto-4-pentenoate hydratase: AOT13_14450.
6) 4-Hydroxy-2-oxopentanoate <=> Pyruvate + Acetaldehyde. Acetaldehyde + Pyruvate <=> 4-Hydroxy-2-oxopentanoate (R00750, EC 4.1.3.39). Catalysed by 4-hydroxy 2-oxovalerate aldolase: AOT13_14440.
7) Acetaldehyde <=> Acetyl-CoA. Acetaldehyde + CoA + NAD+ <=> Acetyl-CoA + NADH + H+ (R00228, EC 1.2.1.10). Catalysed by acetaldehyde dehydrogenase (acetylating): AOT13_06465; acetaldehyde dehydrogenase / alcohol dehydrogenase: AOT13_03315; acetaldehyde dehydrogenase: AOT13_12985, AOT13_14445.
8) New starting compound: 4-Methylcatechol <=> 2-Hydroxy-5-methyl-cis,cis-muconic semialdehyde. 4-Methylcatechol + Oxygen <=> 2-Hydroxy-5-methyl-cis,cis-muconic semialdehyde (R05295, EC 1.13.11.2). Catalysed by catechol 2,3-dioxygenase: AOT13_14460; catechol 2,3-dioxygenase: AOT13_06490.
9) 2-Hydroxy-5-methyl-cis,cis-muconic semialdehyde <=> 2-Hydroxy-5-methyl-cis,cis-muconate. 2-Hydroxy-5-methyl-cis,cis-muconic semialdehyde + NAD+ + H2O <=> 2-Hydroxy-5-methyl-cis,cis-muconate + NADH + H+ (R05353, EC 1.2.1.85). Catalysed by aminomuconate-semialdehyde/2-hydroxymuconate-6-semialdehyde dehydrogenase: AOT13_14425.
10) 2-Hydroxy-5-methyl-cis,cis-muconate <=> 2-Oxo-5-methyl-cis-muconate (R05389, EC 5.3.2.6). Catalysed by 4-oxalocrotonate tautomerase: AOT13_03525, AOT13_14430.
11) 2-Oxo-5-methyl-cis-muconate <=> 2-Hydroxy-cis-hex-2,4-dienoate. 2-Oxo-5-methyl-cis-muconate <=> 2-Hydroxy-cis-hex-2,4-dienoate + CO2 (R05374, EC 4.1.1.77). Catalysed by 2-oxo-3-hexenedioate decarboxylase: AOT13_14435.
Alternative to steps 9-11: 2-Hydroxy-5-methyl-cis,cis-muconic semialdehyde <=> 2-Hydroxy-cis-hex-2,4-dienoate. 2-Hydroxy-5-methyl-cis,cis-muconic semialdehyde + H2O <=> Formate + 2-Hydroxy-cis-hex-2,4-dienoate (R05865, EC 3.7.1.9). Catalysed by 2-hydroxymuconate-semialdehyde hydrolase: AOT13_14455.
12) 2-Hydroxy-cis-hex-2,4-dienoate <=> 4-Hydroxy-2-oxohexanoic acid. Reaction R05864. No gene is listed for this step.
13) 4-Hydroxy-2-oxohexanoic acid <=> Pyruvate + Propanal. Reaction R05298. No gene is listed for this step.
14) Propanal <=> Propanoyl-CoA. Reaction R09097. No gene is listed for this step.

Pentose phosphate pathway, non-oxidative phase, fructose-6P => ribose-5P (module M00007, complete in this genome):
1) D-Fructose 6-phosphate + D-Glyceraldehyde 3-phosphate <=> D-Erythrose 4-phosphate + D-Xylulose 5-phosphate (R01067, EC 2.2.1.1). Catalysed by transketolase: AOT13_09745.
2) D-Erythrose 4-phosphate + D-Fructose 6-phosphate <=> Sedoheptulose 7-phosphate + D-Glyceraldehyde 3-phosphate. Sedoheptulose 7-phosphate + D-Glyceraldehyde 3-phosphate <=> D-Erythrose 4-phosphate + D-Fructose 6-phosphate (R08575, EC 2.2.1.2). Catalysed by transaldolase: AOT13_03640.
3) Sedoheptulose 7-phosphate + D-Glyceraldehyde 3-phosphate <=> D-Ribose 5-phosphate + D-Xylulose 5-phosphate (R01641, EC 2.2.1.1). Catalysed by transketolase: AOT13_09745.
4) D-Xylulose 5-phosphate <=> D-Ribulose 5-phosphate. D-Ribulose 5-phosphate <=> D-Xylulose 5-phosphate (R01529, EC 5.1.3.1). Catalysed by ribulose-phosphate 3-epimerase: AOT13_08875.
5) D-Ribulose 5-phosphate <=> D-Ribose 5-phosphate. D-Ribose 5-phosphate <=> D-Ribulose 5-phosphate (R01056, EC 5.3.1.6). Catalysed by ribose 5-phosphate isomerase B: AOT13_03735.

Formaldehyde assimilation, ribulose monophosphate pathway (module M00345, complete in this genome):
1) D-Ribulose 5-phosphate + Formaldehyde <=> D-arabino-Hex-3-ulose 6-phosphate (R05338, EC 4.1.2.43). Catalysed by 3-hexulose-6-phosphate synthase: AOT13_07080.
2) D-arabino-Hex-3-ulose 6-phosphate <=> D-Fructose 6-phosphate (R05339, EC 5.3.1.27). Catalysed by 6-phospho-3-hexuloisomerase: AOT13_07075.
3) D-Fructose 6-phosphate <=> D-Fructose 1,6-bisphosphate. ATP + D-Fructose 6-phosphate <=> ADP + D-Fructose 1,6-bisphosphate (R00756, EC 2.7.1.11). Catalysed by 6-phosphofructokinase 1: AOT13_18150.
4) D-Fructose 1,6-bisphosphate <=> D-Glyceraldehyde 3-phosphate. D-Fructose 1,6-bisphosphate <=> Glycerone phosphate + D-Glyceraldehyde 3-phosphate (R01068, EC 4.1.2.13). Catalysed by fructose-bisphosphate aldolase, class II: AOT13_03635.

Phosphate acetyltransferase-acetate kinase pathway, acetyl-CoA => acetate (module M00579, complete in this genome):
1) Acetyl-CoA <=> Acetyl phosphate. Acetyl-CoA + Orthophosphate <=> CoA + Acetyl phosphate (R00230, EC 2.3.1.8). Catalysed by phosphate acetyltransferase: eutD (AOT13_03490); putative phosphotransacetylase: AOT13_13060.
2) Acetyl phosphate <=> Acetate. ATP + Acetate <=> ADP + Acetyl phosphate (R00315, EC 2.7.2.1). Catalysed by acetate kinase: AOT13_18250.

Reductive pentose phosphate cycle (Calvin cycle) (module M00165, partly present):
1) CO2 + D-Ribulose 1,5-bisphosphate <=> 3-Phospho-D-glycerate. Reaction R00024. No gene is listed for this step.
2) 3-Phospho-D-glycerate <=> 3-Phospho-D-glyceroyl phosphate. ATP + 3-Phospho-D-glycerate <=> ADP + 3-Phospho-D-glyceroyl phosphate (R01512, EC 2.7.2.3). Catalysed by phosphoglycerate kinase: pgk (AOT13_00755).
3) 3-Phospho-D-glyceroyl phosphate <=> D-Glyceraldehyde 3-phosphate. D-Glyceraldehyde 3-phosphate + Orthophosphate + NAD+ <=> 3-Phospho-D-glyceroyl phosphate + NADH + H+ (R01061, EC 1.2.1.12, 1.2.1.59). Catalysed by glyceraldehyde 3-phosphate dehydrogenase (phosphorylating): AOT13_00760; glyceraldehyde-3-phosphate dehydrogenase (NAD(P)+) (phosphorylating): AOT13_18085. Alternatively: D-Glyceraldehyde 3-phosphate + Orthophosphate + NADP+ <=> 3-Phospho-D-glyceroyl phosphate + NADPH + H+ (R01063, EC 1.2.1.59). Catalysed by glyceraldehyde-3-phosphate dehydrogenase (NAD(P)+) (phosphorylating): AOT13_18085.
4) D-Glyceraldehyde 3-phosphate <=> Glycerone phosphate (R01015, EC 5.3.1.1). Catalysed by triosephosphate isomerase (TIM): tpiA (AOT13_00750).
5) D-Glyceraldehyde 3-phosphate + Glycerone phosphate <=> D-Fructose 1,6-bisphosphate. Reaction R01068 (AOT13_03635), as in step 4 of module M00345.
6) D-Fructose 1,6-bisphosphate <=> D-Fructose 6-phosphate. D-Fructose 1,6-bisphosphate + H2O <=> D-Fructose 6-phosphate + Orthophosphate (R00762, EC 3.1.3.11). Catalysed by fructose-1,6-bisphosphatase II: glpX (AOT13_03650).
7) D-Fructose 6-phosphate + D-Glyceraldehyde 3-phosphate <=> D-Erythrose 4-phosphate + D-Xylulose 5-phosphate. Reaction R01067 (AOT13_09745), as in step 1 of module M00007.
8) D-Erythrose 4-phosphate + Glycerone phosphate <=> Sedoheptulose 1,7-bisphosphate. Sedoheptulose 1,7-bisphosphate <=> Glycerone phosphate + D-Erythrose 4-phosphate (R01829, EC 4.1.2.13). Catalysed by fructose-bisphosphate aldolase, class II: AOT13_03635.
9) From the product of step 7: D-Erythrose 4-phosphate + D-Fructose 6-phosphate <=> Sedoheptulose 7-phosphate + D-Glyceraldehyde 3-phosphate. Reaction R08575 (AOT13_03640), as in step 2 of module M00007.
10) From the product of step 8: Sedoheptulose 1,7-bisphosphate <=> Sedoheptulose 7-phosphate. Reaction R01845. No gene is listed for this step.
11) Sedoheptulose 7-phosphate + D-Glyceraldehyde 3-phosphate <=> D-Ribose 5-phosphate + D-Xylulose 5-phosphate. Reaction R01641 (AOT13_09745), as in step 3 of module M00007.
12) D-Ribose 5-phosphate <=> D-Ribulose 5-phosphate. Reaction R01056 (AOT13_03735), as in step 5 of module M00007.
13) From the product of step 11: D-Xylulose 5-phosphate <=> D-Ribulose 5-phosphate. Reaction R01529 (AOT13_08875), as in step 4 of module M00007.
14) D-Ribulose 5-phosphate <=> D-Ribulose 1,5-bisphosphate. Reaction R01523. No gene is listed for this step.

Pentose phosphate pathway (Pentose phosphate cycle) (module M00004, partly present):
1) beta-D-Glucose 6-phosphate <=> D-Glucono-1,5-lactone 6-phosphate. beta-D-Glucose 6-phosphate + NADP+ <=> D-Glucono-1,5-lactone 6-phosphate + NADPH + H+ (R02736, EC 1.1.1.363, 1.1.1.49). Catalysed by glucose-6-phosphate 1-dehydrogenase: AOT13_07045, AOT13_16220. Alternatively: beta-D-Glucose 6-phosphate + NAD+ <=> D-Glucono-1,5-lactone 6-phosphate + NADH + H+ (R10907, EC 1.1.1.363). Catalysed by glucose-6-phosphate 1-dehydrogenase: AOT13_07045, AOT13_16220.
2) D-Glucono-1,5-lactone 6-phosphate <=> 6-Phospho-D-gluconate. Reaction R02035. No gene is listed for this step.
3) 6-Phospho-D-gluconate <=> D-Ribulose 5-phosphate. 6-Phospho-D-gluconate + NADP+ <=> D-Ribulose 5-phosphate + CO2 + NADPH + H+ (R01528, EC 1.1.1.44). Catalysed by 6-phosphogluconate dehydrogenase: AOT13_07040, AOT13_16230. Alternatively: 6-Phospho-D-gluconate + NAD+ <=> D-Ribulose 5-phosphate + CO2 + NADH + H+ (R10221, EC 1.1.1.343). Catalysed by 6-phosphogluconate dehydrogenase: AOT13_07040, AOT13_16230.
4) D-Ribulose 5-phosphate <=> D-Xylulose 5-phosphate. Reaction R01529 (AOT13_08875), as in step 4 of module M00007.
5) From the product of step 3: D-Ribulose 5-phosphate <=> D-Ribose 5-phosphate. Reaction R01056 (AOT13_03735), as in step 5 of module M00007.
6) D-Ribose 5-phosphate + D-Xylulose 5-phosphate <=> Sedoheptulose 7-phosphate + D-Glyceraldehyde 3-phosphate. Reaction R01641 (AOT13_09745), as in step 3 of module M00007.
7) Sedoheptulose 7-phosphate + D-Glyceraldehyde 3-phosphate <=> D-Erythrose 4-phosphate + D-Fructose 6-phosphate. Reaction R08575 (AOT13_03640), as in step 2 of module M00007.
8) D-Erythrose 4-phosphate + D-Xylulose 5-phosphate <=> D-Fructose 6-phosphate + D-Glyceraldehyde 3-phosphate. Reaction R01067 (AOT13_09745), as in step 1 of module M00007.
9) D-Fructose 6-phosphate <=> alpha-D-Glucose 6-phosphate. alpha-D-Glucose 6-phosphate <=> D-Fructose 6-phosphate (R13199, EC 5.3.1.9). Catalysed by glucose-6-phosphate isomerase: AOT13_00055, AOT13_07035.
10) alpha-D-Glucose 6-phosphate <=> beta-D-Glucose 6-phosphate (R02739, EC 5.3.1.9). Catalysed by glucose-6-phosphate isomerase: AOT13_00055, AOT13_07035.

Reductive citrate cycle (Arnon-Buchanan cycle) (module M00173, partly present):
1) Acetyl-CoA <=> Pyruvate. 2 Reduced ferredoxin + Acetyl-CoA + CO2 + 2 H+ <=> 2 Oxidized ferredoxin + Pyruvate + CoA (R01196, EC 1.2.7.11). Catalysed by 2-oxoglutarate/2-oxoacid ferredoxin oxidoreductase subunit alpha: AOT13_09485; 2-oxoglutarate/2-oxoacid ferredoxin oxidoreductase subunit beta: AOT13_09490.
2) Pyruvate <=> Phosphoenolpyruvate. Reaction R00199 or R00206. No gene is listed for this step.
3) Phosphoenolpyruvate <=> Oxaloacetate. Reaction R00345. No gene is listed for this step.
Alternative to steps 2-3: Pyruvate <=> Oxaloacetate. ATP + Pyruvate + HCO3- <=> ADP + Orthophosphate + Oxaloacetate (R00344, EC 6.4.1.1). Catalysed by pyruvate carboxylase: AOT13_08405.
4) Oxaloacetate <=> (S)-Malate. (S)-Malate + NAD+ <=> Oxaloacetate + NADH + H+ (R00342, EC 1.1.1.37). Catalysed by malate dehydrogenase: AOT13_18115.
5) (S)-Malate <=> Fumarate. (S)-Malate <=> Fumarate + H2O (R01082, EC 4.2.1.2). Catalysed by fumarate hydratase, class I: AOT13_05645.
6) Fumarate <=> Succinate. Quinone + Succinate <=> Hydroquinone + Fumarate (R02164, EC 1.3.5.1). Catalysed by succinate dehydrogenase flavoprotein subunit: sdhA (AOT13_17790); succinate dehydrogenase iron-sulfur subunit: sdhB (AOT13_17785); succinate dehydrogenase cytochrome b subunit: AOT13_17795.
7) Succinate <=> Succinyl-CoA. ATP + Succinate + CoA <=> ADP + Orthophosphate + Succinyl-CoA (R00405, EC 6.2.1.5). Catalysed by succinyl-CoA synthetase alpha subunit: AOT13_09020; succinyl-CoA synthetase beta subunit: sucC (AOT13_09015).
8) Succinyl-CoA <=> 2-Oxoglutarate. 2 Reduced ferredoxin + Succinyl-CoA + CO2 + 2 H+ <=> 2 Oxidized ferredoxin + 2-Oxoglutarate + CoA (R01197, EC 1.2.7.11, 1.2.7.3). Catalysed by 2-oxoglutarate/2-oxoacid ferredoxin oxidoreductase subunit alpha: AOT13_09485; 2-oxoglutarate/2-oxoacid ferredoxin oxidoreductase subunit beta: AOT13_09490.
9) 2-Oxoglutarate <=> Isocitrate. Isocitrate + NADP+ <=> 2-Oxoglutarate + CO2 + NADPH + H+ (R00267, EC 1.1.1.42). Catalysed by isocitrate dehydrogenase: AOT13_18120.
10) Isocitrate <=> cis-Aconitate. Isocitrate <=> cis-Aconitate + H2O (R01900, EC 4.2.1.3). Catalysed by aconitate hydratase: AOT13_09820.
11) cis-Aconitate <=> Citrate. Citrate <=> cis-Aconitate + H2O (R01325, EC 4.2.1.3). Catalysed by aconitate hydratase: AOT13_09820.
12) Citrate <=> (3S)-Citryl-CoA. Reaction R01322. No gene is listed for this step.
13) (3S)-Citryl-CoA <=> Oxaloacetate + Acetyl-CoA. Reaction R00354. No gene is listed for this step.

Phenylacetate degradation, phenylaxetate => acetyl-CoA/succinyl-CoA (module M00878, partly present):
1) Phenylacetic acid <=> Phenylacetyl-CoA. ATP + Phenylacetic acid + CoA <=> AMP + Diphosphate + Phenylacetyl-CoA (R02539, EC 6.2.1.30). Catalysed by phenylacetate-CoA ligase: AOT13_14965.
2) Phenylacetyl-CoA <=> 2-(1,2-Epoxy-1,2-dihydrophenyl)acetyl-CoA. Phenylacetyl-CoA + Oxygen + NADPH + H+ <=> 2-(1,2-Epoxy-1,2-dihydrophenyl)acetyl-CoA + H2O + NADP+ (R09838, EC 1.14.13.149). Catalysed by ring-1,2-phenylacetyl-CoA epoxidase subunit PaaA: paaA (AOT13_14960); ring-1,2-phenylacetyl-CoA epoxidase subunit PaaC: AOT13_14950.
3) 2-(1,2-Epoxy-1,2-dihydrophenyl)acetyl-CoA <=> 2-Oxepin-2(3H)-ylideneacetyl-CoA (R09837, EC 5.3.3.18). Catalysed by 2-(1,2-epoxy-1,2-dihydrophenyl)acetyl-CoA isomerase: AOT13_14930.
4) 2-Oxepin-2(3H)-ylideneacetyl-CoA <=> 3-Oxo-5,6-dehydrosuberyl-CoA semialdehyde. Reaction R09836. No gene is listed for this step.
5) 3-Oxo-5,6-dehydrosuberyl-CoA semialdehyde <=> 3-Oxo-5,6-dehydrosuberyl-CoA. Reaction R09820. No gene is listed for this step.
6) 3-Oxo-5,6-dehydrosuberyl-CoA <=> 5-Carboxy-2-pentenoyl-CoA. 3-Oxo-5,6-dehydrosuberyl-CoA + CoA <=> 5-Carboxy-2-pentenoyl-CoA + Acetyl-CoA (R09839, EC 2.3.1.223). Catalysed by 2-(1,2-epoxy-1,2-dihydrophenyl)acetyl-CoA isomerase: AOT13_14930.
7) 5-Carboxy-2-pentenoyl-CoA <=> (3S)-3-Hydroxyadipyl-CoA. 5-Carboxy-2-pentenoyl-CoA + H2O <=> (3S)-3-Hydroxyadipyl-CoA (R06942, EC 4.2.1.17). Catalysed by enoyl-CoA hydratase: AOT13_14935.
8) (3S)-3-Hydroxyadipyl-CoA <=> 3-Oxoadipyl-CoA. (3S)-3-Hydroxyadipyl-CoA + NAD+ <=> 3-Oxoadipyl-CoA + NADH + H+ (R06941, EC 1.1.1.157). Catalysed by 3-hydroxybutyryl-CoA dehydrogenase: AOT13_03590, AOT13_09690, AOT13_11040, AOT13_14920.
9) 3-Oxoadipyl-CoA <=> Succinyl-CoA. Succinyl-CoA + Acetyl-CoA <=> CoA + 3-Oxoadipyl-CoA (R00829, EC 2.3.1.16). Catalysed by acetyl-CoA acyltransferase: AOT13_00405, AOT13_09695.

Methylcitrate cycle (module M00982, partly present):
1) Oxaloacetate + Propanoyl-CoA <=> 2-Methylcitrate. 2-Methylcitrate + CoA <=> Propanoyl-CoA + Oxaloacetate + H2O (R00931, EC 2.3.3.5). Catalysed by 2-methylcitrate synthase: AOT13_18125.
2) 2-Methylcitrate <=> 2-Methyl-trans-aconitate. Reaction R11263. No gene is listed for this step.
3) 2-Methyl-trans-aconitate <=> (Z)-But-2-ene-1,2,3-tricarboxylate. Reaction R11264. No gene is listed for this step.
4) (Z)-But-2-ene-1,2,3-tricarboxylate <=> (2S,3R)-3-Hydroxybutane-1,2,3-tricarboxylate. (2S,3R)-3-Hydroxybutane-1,2,3-tricarboxylate <=> (Z)-But-2-ene-1,2,3-tricarboxylate + H2O (R04425, EC 4.2.1.99). Catalysed by aconitate hydratase A / 2-methylisocitrate dehydratase: AOT13_09820.
5) (2S,3R)-3-Hydroxybutane-1,2,3-tricarboxylate <=> Succinate. (2S,3R)-3-Hydroxybutane-1,2,3-tricarboxylate <=> Pyruvate + Succinate (R00409, EC 4.1.3.30). Catalysed by isocitrate/methylisocitrate lyase: AOT13_06870.
6) Succinate <=> Fumarate. Reaction R02164 (sdhA, sdhB, AOT13_17795), as in step 6 of module M00173.
7) Fumarate <=> (S)-Malate. Reaction R01082 (AOT13_05645), as in step 5 of module M00173.
8) (S)-Malate <=> Oxaloacetate. Reaction R00342 (AOT13_18115), as in step 4 of module M00173. Alternatively: (S)-Malate + Quinone <=> Oxaloacetate + Hydroquinone (R00361, EC 1.1.5.4). Catalysed by malate dehydrogenase (quinone): AOT13_05340.

Denitrification, nitrate => nitrogen (module M00529, partly present):
1) Nitrate <=> Nitrite. Nitrite + Acceptor + H2O <=> Nitrate + Reduced acceptor (R00798, EC 1.7.99.-). Catalysed by nitrate reductase / nitrite oxidoreductase, alpha subunit: narZ (AOT13_11785); nitrate reductase / nitrite oxidoreductase, beta subunit: narH (AOT13_11780); nitrate reductase gamma subunit: AOT13_11770.
2) Nitrite <=> Nitric oxide. Nitric oxide + H2O + Ferricytochrome c <=> Nitrite + Ferrocytochrome c + H+ (R00783, EC 1.7.2.1). Catalysed by nitrite reductase (NO-forming): AOT13_07200. Alternatively: Nitric oxide + H2O + Oxidized azurin <=> Nitrite + Reduced azurin + H+ (R00785, EC 1.7.2.1). Catalysed by nitrite reductase (NO-forming): AOT13_07200.
3) Nitric oxide <=> Nitrous oxide. 2 Nitric oxide + 2 Ferrocytochrome c + 2 H+ <=> Nitrous oxide + 2 Ferricytochrome c + H2O (R00294, EC 1.7.2.5). Catalysed by nitric oxide reductase subunit B: AOT13_07165.
4) Nitrous oxide <=> Nitrogen. Reaction R02804. No gene is listed for this step.

Homoprotocatechuate degradation, homoprotocatechuate => 2-oxohept-3-enedioate (module M00533, partly present):
1) 3,4-Dihydroxyphenylacetate <=> 2-Hydroxy-5-carboxymethylmuconate semialdehyde. Reaction R03303. No gene is listed for this step.
2) 2-Hydroxy-5-carboxymethylmuconate semialdehyde <=> 5-Carboxymethyl-2-hydroxymuconate. 2-Hydroxy-5-carboxymethylmuconate semialdehyde + NAD+ + H2O <=> 5-Carboxymethyl-2-hydroxymuconate + NADH + H+ (R04418, EC 1.2.1.60). Catalysed by 5-carboxymethyl-2-hydroxymuconic-semialdehyde dehydrogenase: AOT13_00510.
3) 5-Carboxymethyl-2-hydroxymuconate <=> 5-Carboxy-2-oxohept-3-enedioate (R04379, EC 5.3.3.10). Catalysed by 5-carboxymethyl-2-hydroxymuconate isomerase: AOT13_00515.
4) 5-Carboxy-2-oxohept-3-enedioate <=> 2-Hydroxyhepta-2,4-dienedioate. 5-Carboxy-2-oxohept-3-enedioate <=> 2-Hydroxyhepta-2,4-dienedioate + CO2 (R04380, EC 4.1.1.68). Catalysed by 5-oxopent-3-ene-1,2,5-tricarboxylate decarboxylase / 2-hydroxyhepta-2,4-diene-1,7-dioate isomerase: AOT13_00520, AOT13_00525.
5) 2-Hydroxyhepta-2,4-dienedioate <=> 2-Oxohept-3-enedioate. 2-Oxohept-3-enedioate <=> 2-Hydroxyhepta-2,4-dienedioate (R04134, EC 5.3.3.-). Catalysed by 5-oxopent-3-ene-1,2,5-tricarboxylate decarboxylase / 2-hydroxyhepta-2,4-diene-1,7-dioate isomerase: AOT13_00520, AOT13_00525.

Assimilatory sulfate reduction, sulfate => H2S (module M00176, partly present):
1) Sulfate <=> Adenylyl sulfate. ATP + Sulfate <=> Diphosphate + Adenylyl sulfate (R00529, EC 2.7.7.4). Catalysed by sulfate adenylyltransferase: sat (AOT13_05585).
2) Adenylyl sulfate <=> 3'-Phosphoadenylyl sulfate. ATP + Adenylyl sulfate <=> ADP + 3'-Phosphoadenylyl sulfate (R00509, EC 2.7.1.25). Catalysed by adenylylsulfate kinase: AOT13_05580.
3) 3'-Phosphoadenylyl sulfate <=> Sulfite. Thioredoxin + 3'-Phosphoadenylyl sulfate <=> Thioredoxin disulfide + Sulfite + Adenosine 3',5'-bisphosphate (R02021, EC 1.8.4.8). Catalysed by phosphoadenosine phosphosulfate reductase: AOT13_05595.
4) Sulfite <=> Hydrogen sulfide. Reaction R00858 or R00859. No gene is listed for this step.

Further reactions:
Acetyl-CoA <=> Malonyl-CoA. ATP + Acetyl-CoA + HCO3- <=> ADP + Orthophosphate + Malonyl-CoA (R00742, EC 6.4.1.2). Catalysed by acetyl-CoA carboxylase, biotin carboxylase subunit: AOT13_13880, AOT13_16470; acetyl-CoA carboxylase carboxyl transferase subunit alpha: AOT13_18155; acetyl-CoA carboxylase carboxyl transferase subunit beta: AOT13_18160; acetyl-CoA carboxylase biotin carboxyl carrier protein: AOT13_16475.
3-Hydroxypropionyl-CoA <=> Propenoyl-CoA. 3-Hydroxypropionyl-CoA <=> Propenoyl-CoA + H2O (R03045, EC 4.2.1.17). Catalysed by enoyl-CoA hydratase: AOT13_14935.
Propanoyl-CoA <=> (S)-Methylmalonyl-CoA. ATP + Propanoyl-CoA + HCO3- <=> ADP + Orthophosphate + (S)-Methylmalonyl-CoA (R01859, EC 6.4.1.3). Catalysed by propionyl-CoA carboxylase beta subunit: AOT13_16250.
(S)-Methylmalonyl-CoA <=> (R)-Methylmalonyl-CoA. (R)-Methylmalonyl-CoA <=> (S)-Methylmalonyl-CoA (R02765, EC 5.1.99.1). Catalysed by methylmalonyl-CoA/ethylmalonyl-CoA epimerase: AOT13_16255.
(R)-Methylmalonyl-CoA <=> Succinyl-CoA (R00833, EC 5.4.99.2). Catalysed by methylmalonyl-CoA mutase: AOT13_16295, AOT13_16300.
Crotonoyl-CoA <=> (S)-3-Hydroxybutanoyl-CoA. (S)-3-Hydroxybutanoyl-CoA <=> Crotonoyl-CoA + H2O (R03026, EC 4.2.1.17). Catalysed by enoyl-CoA hydratase: AOT13_14935; enoyl-CoA hydratase: AOT13_17895.
(S)-3-Hydroxybutanoyl-CoA <=> Acetoacetyl-CoA. (S)-3-Hydroxybutanoyl-CoA + NAD+ <=> Acetoacetyl-CoA + NADH + H+ (R01975, EC 1.1.1.35). Catalysed by 3-hydroxyacyl-CoA dehydrogenase: AOT13_00410.
Acetoacetyl-CoA <=> Acetyl-CoA. 2 Acetyl-CoA <=> CoA + Acetoacetyl-CoA (R00238, EC 2.3.1.16, 2.3.1.9). Catalysed by acetyl-CoA C-acetyltransferase: AOT13_03585, AOT13_11050; acetyl-CoA acyltransferase: AOT13_00405, AOT13_09695.
(R)-3-Hydroxybutanoyl-CoA <=> Crotonoyl-CoA. (R)-3-Hydroxybutanoyl-CoA <=> Crotonoyl-CoA + H2O (R03027, EC 4.2.1.55). Catalysed by 3-hydroxybutyryl-CoA dehydratase: AOT13_11670.
(2S)-Ethylmalonyl-CoA <=> (2R)-Ethylmalonyl-CoA (R09979, EC 5.1.99.1). Catalysed by methylmalonyl-CoA/ethylmalonyl-CoA epimerase: AOT13_16255.
Oxaloacetate + Acetyl-CoA <=> Citrate. Citrate + CoA <=> Acetyl-CoA + H2O + Oxaloacetate (R00351, EC 2.3.3.1, 2.3.3.5). Catalysed by citrate synthase: AOT13_18125.
Isocitrate <=> Oxalosuccinate. Isocitrate + NADP+ <=> Oxalosuccinate + NADPH + H+ (R01899, EC 1.1.1.42). Catalysed by isocitrate dehydrogenase: AOT13_18120.
Oxalosuccinate <=> 2-Oxoglutarate. Oxalosuccinate <=> 2-Oxoglutarate + CO2 (R00268, EC 1.1.1.42). Catalysed by isocitrate dehydrogenase: AOT13_18120.
2-Oxoglutarate <=> L-Glutamate. L-Glutamate + NADP+ + H2O <=> 2-Oxoglutarate + Ammonia + NADPH + H+ (R00248, EC 1.4.1.13, 1.4.1.3). Catalysed by glutamate dehydrogenase (NAD(P)+): AOT13_04900; glutamate synthase (NADPH) large chain: AOT13_05950, AOT13_10255; glutamate synthase (NADPH) small chain: AOT13_10260.
5-Aminopentanoate <=> 5-Oxopentanoate. 5-Aminopentanoate + 2-Oxoglutarate <=> 5-Oxopentanoate + L-Glutamate (R02274, EC 2.6.1.48). Catalysed by 4-aminobutyrate aminotransferase / (S)-3-amino-2-methylpropionate transaminase / 5-aminovalerate transaminase: AOT13_11320.
5-Oxopentanoate <=> Glutarate. 5-Oxopentanoate + NAD+ + H2O <=> Glutarate + NADH + H+ (R02401, EC 1.2.1.20). Catalysed by succinate-semialdehyde dehydrogenase / glutarate-semialdehyde dehydrogenase: gabD (AOT13_05395).
Glycine <=> L-Serine. 5,10-Methylenetetrahydrofolate + Glycine + H2O <=> Tetrahydrofolate + L-Serine (R00945, EC 2.1.2.1). Catalysed by glycine hydroxymethyltransferase: AOT13_03745.
Hydroxypyruvate <=> D-Glycerate. D-Glycerate + NAD+ <=> Hydroxypyruvate + NADH + H+ (R01388, EC 1.1.1.26). Catalysed by glyoxylate reductase: AOT13_00220.
D-Glycerate <=> 2-Phospho-D-glycerate. D-Glycerate + ATP <=> 2-Phospho-D-glycerate + ADP (R08572, EC 2.7.1.165). Catalysed by glycerate 2-kinase: AOT13_03255, AOT13_04030.
2-Phospho-D-glycerate <=> Phosphoenolpyruvate. 2-Phospho-D-glycerate <=> Phosphoenolpyruvate + H2O (R00658, EC 4.2.1.11). Catalysed by enolase 1/2/3: eno (AOT13_00740).
Acetate <=> Acetyl-CoA. ATP + Acetate + CoA <=> AMP + Diphosphate + Acetyl-CoA (R00235, EC 6.2.1.1). Catalysed by acetyl-CoA synthetase: AOT13_11030, AOT13_18235, AOT13_18290, AOT13_18345.
CO2 <=> CO. CO + H2O + 2 Oxidized ferredoxin <=> CO2 + 2 Reduced ferredoxin + 2 H+ (R07157, EC 1.2.7.4). Catalysed by anaerobic carbon-monoxide dehydrogenase iron sulfur subunit: AOT13_13400; anaerobic carbon-monoxide dehydrogenase catalytic subunit: AOT13_13405.
Formate + Tetrahydrofolate <=> 10-Formyltetrahydrofolate. Tetrahydrofolate + Formate + ATP <=> ADP + Orthophosphate + 10-Formyltetrahydrofolate (R00943, EC 6.3.4.3). Catalysed by formate--tetrahydrofolate ligase: AOT13_12005.
10-Formyltetrahydrofolate <=> 5,10-Methenyltetrahydrofolate. 5,10-Methenyltetrahydrofolate + H2O <=> 10-Formyltetrahydrofolate + H+ (R01655, EC 3.5.4.9). Catalysed by methylenetetrahydrofolate dehydrogenase (NADP+) / methenyltetrahydrofolate cyclohydrolase: AOT13_16455.
5,10-Methenyltetrahydrofolate <=> 5,10-Methylenetetrahydrofolate. 5,10-Methylenetetrahydrofolate + NADP+ <=> 5,10-Methenyltetrahydrofolate + NADPH (R01220, EC 1.5.1.5). Catalysed by methylenetetrahydrofolate dehydrogenase (NADP+) / methenyltetrahydrofolate cyclohydrolase: AOT13_16455.
5,10-Methylenetetrahydrofolate <=> 5-Methyltetrahydrofolate. 5-Methyltetrahydrofolate + NAD+ <=> 5,10-Methylenetetrahydrofolate + NADH + H+ (R07168, EC 1.5.1.54). Catalysed by methionine synthase / methylenetetrahydrofolate reductase (NADH): AOT13_07100.
(2R)-O-Phospho-3-sulfolactate <=> (2R)-3-Sulfolactate. (2R)-O-Phospho-3-sulfolactate + H2O <=> (2R)-3-Sulfolactate + Orthophosphate (R05789, EC 3.1.3.71). Catalysed by 2-phosphosulfolactate phosphatase: AOT13_08160.
(2R)-3-Sulfolactate <=> 3-Sulfopyruvate. (2R)-3-Sulfolactate + NAD+ <=> 3-Sulfopyruvate + NADH + H+ (R07136, EC 1.1.1.37). Catalysed by malate dehydrogenase: AOT13_18115.
L-Aspartate <=> 4-Phospho-L-aspartate. ATP + L-Aspartate <=> ADP + 4-Phospho-L-aspartate (R00480, EC 2.7.2.4). Catalysed by aspartate kinase: AOT13_01615, AOT13_09365, AOT13_17805.
4-Phospho-L-aspartate <=> L-Aspartate 4-semialdehyde. L-Aspartate 4-semialdehyde + Orthophosphate + NADP+ <=> 4-Phospho-L-aspartate + NADPH + H+ (R02291, EC 1.2.1.11). Catalysed by aspartate-semialdehyde dehydrogenase: AOT13_09360.
